Pathway: One carbon pool by folate - Acinetobacter baumannii AYE
KEGG pathway aby00670
Organism: Acinetobacter baumannii AYE (Prokaryotes > Bacteria > other Gammaproteobacteria > Acinetobacter)
The steps and any description are KEGG's general ones. This genome's genes are matched to them by orthology.
Class: Metabolism > Metabolism of cofactors and vitamins

## Betaine biosynthesis, choline => betaine (module M00555, complete in this genome)
Step 1: Choline => Betaine aldehyde. Choline + Acceptor <=> Betaine aldehyde + Reduced acceptor (R01025, EC 1.1.99.1). Catalysed by choline dehydrogenase: betA (ABAYE2868).
Step 2: Betaine aldehyde => Betaine. Betaine aldehyde + NAD+ + H2O <=> Betaine + NADH + 2 H+ (R02565, EC 1.2.1.8). Catalysed by betaine-aldehyde dehydrogenase: betB (ABAYE2867). Alternatively: Betaine aldehyde + NADP+ + H2O <=> Betaine + NADPH + 2 H+ (R02566, EC 1.2.1.8). Catalysed by betaine-aldehyde dehydrogenase: betB.

## C1-unit interconversion, prokaryotes (module M00140, partly present)
Step 1: Tetrahydrofolate <=> 5,10-Methylenetetrahydrofolate. 5,10-Methylenetetrahydrofolate + Glycine + H2O <=> Tetrahydrofolate + L-Serine (R00945, EC 2.1.2.1). Catalysed by glycine hydroxymethyltransferase: glyA (ABAYE1171).
Step 2: 5,10-Methylenetetrahydrofolate <=> 5,10-Methenyltetrahydrofolate. 5,10-Methylenetetrahydrofolate + NADP+ <=> 5,10-Methenyltetrahydrofolate + NADPH (R01220, EC 1.5.1.5). Catalysed by methylenetetrahydrofolate dehydrogenase (NADP+) / methenyltetrahydrofolate cyclohydrolase: folD (ABAYE0812).
Step 3: 5,10-Methenyltetrahydrofolate <=> 10-Formyltetrahydrofolate. 5,10-Methenyltetrahydrofolate + H2O <=> 10-Formyltetrahydrofolate + H+ (R01655, EC 3.5.4.9). Catalysed by methylenetetrahydrofolate dehydrogenase (NADP+) / methenyltetrahydrofolate cyclohydrolase: folD.
Step 4: 10-Formyltetrahydrofolate <=> Tetrahydrofolate. Reaction R00943. No gene is listed for this step.

## Methionine degradation (module M00035, partly present)
Step 1: L-Methionine => S-Adenosyl-L-methionine. Orthophosphate + Diphosphate + S-Adenosyl-L-methionine <=> ATP + L-Methionine + H2O (R00177, EC 2.5.1.6). Catalysed by S-adenosylmethionine synthetase: metK (ABAYE2118).
Step 2: S-Adenosyl-L-methionine => S-Adenosyl-L-homocysteine. S-Adenosyl-L-methionine + DNA cytosine <=> S-Adenosyl-L-homocysteine + 5-Methylcytosine in DNA (R04858, EC 2.1.1.37). Catalysed by DNA (cytosine-5)-methyltransferase 1: ABAYE0084.
Step 3: S-Adenosyl-L-homocysteine => L-Homocysteine. S-Adenosyl-L-homocysteine + H2O <=> Adenosine + L-Homocysteine (R00192, EC 3.13.2.1). Catalysed by adenosylhomocysteinase: sahH (ABAYE1142).
Step 4: L-Serine + L-Homocysteine => L-Cystathionine. Reaction R01290. No gene is listed for this step.

## Further reactions
  5-Methyltetrahydrofolate <=> Tetrahydrofolate. 5-Methyltetrahydrofolate + L-Homocysteine <=> Tetrahydrofolate + L-Methionine (R00946, EC 2.1.1.13). Catalysed by 5-methyltetrahydrofolate--homocysteine methyltransferase: metH (ABAYE2822).
  5,10-Methylenetetrahydrofolate <=> Dihydrofolate. dUMP + 5,10-Methylenetetrahydrofolate <=> Dihydrofolate + dTMP (R02101, EC 2.1.1.45). Catalysed by thymidylate synthase: thyA (ABAYE3314).
  Dihydrofolate <=> Tetrahydrofolate. Tetrahydrofolate + NAD+ <=> Dihydrofolate + NADH + H+ (R00936, EC 1.5.1.3). Catalysed by dihydrofolate reductase: folA (ABAYE3315); dihydrofolate reductase (trimethoprim resistance protein): dhfrI (ABAYE3644); dihydrofolate reductase (trimethoprim resistance protein): dfrA10 (ABAYE3614).
  Dihydrofolate <=> Tetrahydrofolate. Tetrahydrofolate + NADP+ <=> Dihydrofolate + NADPH + H+ (R00939, EC 1.5.1.3). Catalysed by dihydrofolate reductase: folA; dihydrofolate reductase (trimethoprim resistance protein): dhfrI; dihydrofolate reductase (trimethoprim resistance protein): dfrA10.
  5,10-Methylenetetrahydrofolate => 5-Methyltetrahydrofolate. 5-Methyltetrahydrofolate + NAD+ <=> 5,10-Methylenetetrahydrofolate + NADH + H+ (R07168, EC 1.5.1.54). Catalysed by methylenetetrahydrofolate reductase (NADH): metF (ABAYE1141), ABAYE1792.
  Folinic acid => 5,10-Methenyltetrahydrofolate. ATP + Folinic acid + H+ <=> ADP + Orthophosphate + 5,10-Methenyltetrahydrofolate (R02301, EC 6.3.3.2). Catalysed by 5-formyltetrahydrofolate cyclo-ligase: ABAYE2759.
  5,10-Methenyltetrahydrofolate => Tetrahydrofolate. 5'-Phosphoribosylglycinamide + 5,10-Methenyltetrahydrofolate + H2O <=> 5'-Phosphoribosyl-N-formylglycinamide + Tetrahydrofolate (R04326, EC 2.1.2.2). Catalysed by phosphoribosylglycinamide formyltransferase 1: purN (ABAYE0888).
  10-Formyltetrahydrofolate => Tetrahydrofolate. 10-Formyltetrahydrofolate + H2O <=> Formate + Tetrahydrofolate (R00944, EC 3.5.1.10). Catalysed by formyltetrahydrofolate deformylase: purU1 (ABAYE3322).
  10-Formyltetrahydrofolate <=> Tetrahydrofolate. 10-Formyltetrahydrofolate + 5'-Phosphoribosylglycinamide <=> Tetrahydrofolate + 5'-Phosphoribosyl-N-formylglycinamide (R04325, EC 2.1.2.2). Catalysed by phosphoribosylglycinamide formyltransferase 1: purN.
  10-Formyltetrahydrofolate <=> Tetrahydrofolate. 10-Formyltetrahydrofolate + 1-(5'-Phosphoribosyl)-5-amino-4-imidazolecarboxamide <=> Tetrahydrofolate + 1-(5'-Phosphoribosyl)-5-formamido-4-imidazolecarboxamide (R04560, EC 2.1.2.3). Catalysed by phosphoribosylaminoimidazolecarboxamide formyltransferase / IMP cyclohydrolase: purH (ABAYE1367).
  Folate => Tetrahydrofolate. Tetrahydrofolate + 2 NAD+ <=> Folate + 2 NADH + 2 H+ (R00937, EC 1.5.1.3). Catalysed by dihydrofolate reductase: folA; dihydrofolate reductase (trimethoprim resistance protein): dhfrI; dihydrofolate reductase (trimethoprim resistance protein): dfrA10.
  Folate => Tetrahydrofolate. Tetrahydrofolate + 2 NADP+ <=> Folate + 2 NADPH + 2 H+ (R00940, EC 1.5.1.3). Catalysed by dihydrofolate reductase: folA; dihydrofolate reductase (trimethoprim resistance protein): dhfrI; dihydrofolate reductase (trimethoprim resistance protein): dfrA10.
  Folate <=> Dihydrofolate. Dihydrofolate + NAD+ <=> Folate + NADH + H+ (R02235, EC 1.5.1.3). Catalysed by dihydrofolate reductase: folA; dihydrofolate reductase (trimethoprim resistance protein): dhfrI; dihydrofolate reductase (trimethoprim resistance protein): dfrA10.
  Folate <=> Dihydrofolate. Dihydrofolate + NADP+ <=> Folate + NADPH + H+ (R02236, EC 1.5.1.3). Catalysed by dihydrofolate reductase: folA; dihydrofolate reductase (trimethoprim resistance protein): dhfrI; dihydrofolate reductase (trimethoprim resistance protein): dfrA10.

## Other genes on the map
  ABAYE0505: putative pyridine nucleotide-disulfide oxidoreductase, class I [K00382; EC 1.8.1.4]
  lpd (ABAYE0782): dihydrolipoamide dehydrogenase (E3 component of 2-oxoglutarate dehydrogenase complex)(Glycine oxidation system L-factor) [K00382; EC 1.8.1.4]
  acoD (ABAYE1945): dihydrolipoamide dehydrogenase (E3 component of pyruvate and 2-oxoglutarate dehydrogenases complexes) [K00382; EC 1.8.1.4]
  gcvH (ABAYE2103): glycine cleavage complex protein H, carrier of aminomethyl moiety via covalently bound lipoyl cofactor [K02437]

## Compounds on the reference map, across all species
Tetrahydrofolate; 5,10-Methylenetetrahydrofolate; 10-Formyltetrahydrofolate; Dihydrofolate; 5-Methyltetrahydrofolate; 5,10-Methenyltetrahydrofolate; Folate; 5-Formiminotetrahydrofolate; Folinic acid

## Modules complete in this genome
  Tetrahydrofolate biosynthesis, GTP => THF (M00126)
  Betaine biosynthesis, choline => betaine (M00555)

## Related pathways
  Folate biosynthesis
